367737.6 (emmamglass/PATHGENN): Reactions with no subsystem
Organism: Aliarcobacter butzleri RM4018
124 reactions and 186 genes.
Identifiers like pseg:D3H65_12040 are KEGG genes, often of other species, which seem to stand in for this genome's matching genes.

reaction | equation | compartment | EC | gene rule | PMID
Pled | 2 GTP <=> cdiGMP + 2 PPi + 2 H+ | cytosol | 2.7.7.65 | pseg:D3H65_12040 or aaqi:AAQM_1476 or paco:AACT_1468 or sbf:JCM31447_22880 or apai:APAC_1791 or cdrk:B9W14_11475 or acp:A2cp1_2585 or bpo:BP951000_2233 or tjr:TherJR_1765 or alp:LPB137_03155 or abu:Abu_2159 or abl:A7H1H_2088 or mpy:Mpsy_3013 or abu:Abu_1300 or abu:Abu_1114 or mbu:Mbur_2108 or mya:MORIYA_1517 or caby:Cabys_1654 or abu:Abu_1301 or abu:Abu_0657 or arac:E0W69_007880 or paco:AACT_2886 or sdj:NCTC13534_02207 or chit:FW415_16785 or gme:Gmet_0069 or amyt:AMYT_0573 or dov:DSCO28_27300 or nam:NAMH_1049 or dma:DMR_31090 or des:DSOUD_1479 or cale:FDN13_13375 or bif:N288_06050 or pca:Pcar_1225 or abu:Abu_0472 or mzi:HWN40_06070 or arc:ABLL_1602 or ahs:AHALO_0538 or sphn:BV902_20090 or afl:Aflv_1936 or wsu:WS0414 or din:Selin_2550 or mbu:Mbur_1899 or sua:Saut_0637 or glo:Glov_3614 or nap:C3L23_05350 or mthr:MSTHT_0740 or dsf:UWK_03168 or gee:GM3708_805 or alp:LPB137_07020 or sua:Saut_1873 or csq:CSCA_1240 | -
Phosphodiesterase (Misleading) | H2O + cdiGMP <=> 5'-Phosphoguanylyl(3'->5')guanosine + H+ | cytosol | 3.1.4.52 | jeu:BJP62_14205 or efe:EFER_1580 or sks:FCN78_13890 or ecp:ECP_2965 or keu:S101446_00590 or esc:Entcl_0775 or setc:CFSAN001921_24510 | -
Nicotinate Nucleotide Pyrophosphate Phosphoribosyltransferase Carboxylating | 5 PRPP + 3 Quinolinate + H+ => 13 CO + 3 Nicotinate ribonucleotide + 6 PPi | cytosol | - | abu:Abu_2036 or atp:ATR_1762 | -
Methanol Hydrogen Peroxide Oxidoreductase | H2O2 + Methanol => Formaldehyde + 2 H2O | cytosol | 1.11.1.21, 1.11.1.6, 1.11.1.7 | abu:Abu_1548 or rsa:RSal33209_0845 | -
N-Acetylmuramoyl-Ala amidohydrolase | N-Acetylmuramoyl-Ala + H2O <=> N-Acetyl-D-muramoate + L-Alanine | cytosol | 3.5.1.28 | thet:F1847_00260 or cth:Cthe_0605 or abu:Abu_0642 | -
Protein biosynthesis | 0.5 L-Alanine + 0.25 L-Arginine + 0.5 L-Asparagine + 0.5 L-Aspartate + 0.05 L-Cysteine + 0.25 L-Glutamine + 0.5 L-Glutamate + 0.5 Glycine + 0.05 L-Histidine + 0.5 L-Isoleucine + 0.5 L-Leucine + 0.5 L-Lysine + 0.25 L-Methionine + 0.5 L-Phenylalanine + 0.25 L-Proline + 0.5 L-Serine + 0.5 L-Threonine + 0.05 L-Tryptophan + 0.25 L-Tyrosine + 0.5 L-Valine + H2O + 20 ATP => Protein biosynthesis + 20 ADP + 20 Phosphate | cytosol | - | - | -
Biomass Reaction | 0.4 Protein biosynthesis + 0.15 RNA transcription + 0.05 DNA replication + 0.05 Lipid + 0.2 Cofactor Pool + 20 H2O + 20 ATP => Biomass + 20 ADP + 20 Phosphate | cytosol | - | - | -
Protein Synthesis C | 1.527 L-Glutamate + 0.044 Glycine + 1.153 L-Alanine + 5.7e-05 L-Lysine + 0.414 L-Aspartate + 0.096 L-Arginine + 0.612 L-Serine + 0.123 L-Methionine + 0.004 L-Tryptophan + 0.313 L-Phenylalanine + 0.244 L-Tyrosine + 1.509 L-Leucine + 0.091 L-Histidine + 0.762 L-Proline + 0.249 L-Valine + 0.175 L-Threonine + 0.464 L-Isoleucine + 0.031 L-Cystine <=> Protein | cytosol | - | - | -
L-Leucyl-tRNA:protein leucyltransferase | Protein + L-Leucyl-tRNA <=> L-Leucyl-protein + tRNA | cytosol | 2.3.2.6 | abu:Abu_1095 | -
Protein synthesis (B. subtilis) | 0.4928 L-Glutamate + 0.7723 Glycine + 0.5051 L-Alanine + 0.6114 L-Lysine + 0.2801 L-Aspartate + 0.3653 L-Arginine + 0.4928 L-Glutamine + 0.4091 L-Serine + 0.2145 L-Methionine + 0.1028 L-Tryptophan + 0.3329 L-Phenylalanine + 0.2097 L-Tyrosine + 0.1073 L-Cysteine + 0.6555 L-Leucine + 0.1546 L-Histidine + 0.3041 L-Proline + 0.2801 L-Asparagine + 0.5807 L-Valine + 0.3526 L-Threonine + 0.5107 L-Isoleucine <=> Protein | cytosol | - | - | -
rxn05787 | Protein <=> L-Glutamyl-tRNA-Glu | cytosol | - | - | -
Glutamyl-tRNA synthetase, mitochondrial | ATP + L-Glutamate <=> PPi + AMP + L-Glutamyl-tRNA-Glu | cytosol | - | - | -
L Glutamate Trna Glu Ligase Amp Forming | 33 ATP + 26 L-Glutamate + 12 tRNA-Glu <=> 22 PPi + 43 AMP + 39 H+ + 6 L-Glutamyl-tRNA-Glu | cytosol | - | - | -
Plastoquinol:oxidized-plastocyanin oxidoreductase | Plastoquinol-9 + 2 Oxidized plastocyanin <=> Plastoquinone A + 2 Reduced plastocyanin + 2 H+ | cytosol | 1.10.9.1 | gme:Gmet_1922 | -
Plastoquinol:oxidized-plastocyanin oxidoreductase | Plastoquinol-1 + 2 Oxidized plastocyanin <=> Plastoquinone-1 + 2 H+ + 2 Reduced plastocyanin | cytosol | 1.10.9.1 | gme:Gmet_1922 | -
4-(phosphonooxy)threonine:NAD oxidoreductase | NAD + 4-(Phosphonooxy)-threonine => NADH + CO2 + 3-Amino-2-oxopropyl phosphate | cytosol | 1.1.1.262 | rhj:HZY79_12550 or alp:LPB137_04260 | -
cyanophycinase | 2 [L-Asp(4-L-Arg)]n+1 + H2O <=> (2S)-2-{[(3S)-3-azaniumyl-3-carboxylatopropanoyl]amino}-5-{[azaniumyl(imino)methyl]amino}pentanoate + Cyanophycin | cytosol | 3.4.15.6 | abam:B1s21122_02175 | -
3'(2'),5'-BISPHOSPHATE-NUCLEOTIDASE-RXN | Adenosine 3-5-bisphosphate + H2O => Phosphate + AMP | cytosol | 3.1.3.7 | kst:KSMBR1_2007 or dal:Dalk_2742 or abu:Abu_2037 or dae:Dtox_3186 | -
(S)-2-Acetolactate pyruvate-lyase (carboxylating) | 2-Hydroxyethyl-ThPP + Pyruvate <=> TPP + (2S)-2-hydroxy-2-methyl-3-oxobutanoate | cytosol | 2.2.1.6 | abu:Abu_2149 or abu:Abu_1157 or abu:Abu_1156 | -
(S)-2-Aceto-2-hydroxybutanoate pyruvate-lyase (carboxylating) | 2-Oxobutyrate + 2-Hydroxyethyl-ThPP <=> 2-Aceto-2-hydroxybutanoate + TPP | cytosol | 2.2.1.6 | abu:Abu_2149 or abu:Abu_1157 or abu:Abu_1156 | -
2-Acetolactate pyruvate-lyase (carboxylating) | Pyruvate + 2-Hydroxyethyl-ThPP <=> TPP + ALCTT | cytosol | 2.2.1.6 | abu:Abu_2149 or abu:Abu_1157 or abu:Abu_1156 | -
R05511_c | cis-2-Chlorodienelactone + H2O => 2-Chloromaleylacetate + ADP | cytosol | 3.1.1.45 | xba:C7S18_18470 | -
2-oxoglutarate synthase | Succinyl-CoA + CO2 + H+ + Reducedferredoxin <=> CoA + 2-Oxoglutarate + Oxidizedferredoxin | cytosol | 1.2.7.3 | abu:Abu_0855 or abat:CFX1CAM_0187 or abu:Abu_0854 or abu:Abu_0857 or abu:Abu_0856 | -
Hydrogen-sulfide:ferredoxin oxidoreductase | 7 H+ + Selenite + 6 Reducedferredoxin <=> 3 H2O + Selenide + 6 Oxidizedferredoxin | cytosol | 1.8.7.1 | ppn:Palpr_1617 or abt:ABED_1971 or abu:Abu_2013 | -
(FeFe)-hydrogenase | 2 H+ + 2 Reducedferredoxin <=> 2 Oxidizedferredoxin + H2 | cytosol | 1.12.7.2, 1.12.99.- | vai:BU251_04515 or ths:TES1_1455 | -
L-serine:tRNASec ligase (AMP-forming) | tRNA(Sec) + ATP + L-Serine <=> L-Seryl-tRNA(Sec) + 2 ADP + PPi + AMP | cytosol | 6.1.1.11 | abu:Abu_0345 | -
Histidinol dehydrogenase | H2O + 2 NAD + L-Histidinol <=> 2 NADH + 3 H+ + L-Histidine | cytosol | 1.1.1.23 | tpi:TREPR_3204 or abu:Abu_0384 | -
NADH:(quinone-acceptor) oxidoreductase | Vitamin K + NADH + H+ <=> Reduced Vitamin K + NAD | cytosol | 1.6.5.2 | bcz:BCE33L3128 or asip:AQUSIP_23710 | -
3-octaprenyl-4-hydroxybenzoate carboxy-lyase | 2-Octaprenylphenol + CO2 => 3-Octaprenyl-4-hydroxybenzoate + ADP | cytosol | 4.1.1.- | abu:Abu_0968 or abu:Abu_0317 | -
[enzyme]-S-sulfanylcysteine:tRNA-uridine sulfurtransferase(ATP-hydrolysing) | tRNA uridine + C15812 + ATP <=> C15811 + tRNA containing s2U + PPi + AMP | cytosol | 2.8.1.4 | abu:Abu_0485 or rub:GBA63_09860 or abu:Abu_0484 | -
tRNA uridine 5-carboxymethylaminomethyl modification | Glycine + 5-Formyltetrahydrofolate + AH2 + tRNA containing s2U <=> A + tRNA containing cnm5s2U + H2O + Tetrahydrofolate | cytosol | - | nam:NAMH_0844 or pph:Ppha_2779 or cso:CLS_05820 or abu:Abu_2210 or abu:Abu_1620 | -
Bifunctional Dihydrofolate Reductase-Thymidylate Synthase 1 / Dhfr-Ts (Thy-1) | NAD + Tetrahydrofolate => Folate + NADH + 3 H+ | cytosol | 1.5.1.3 | - | -
Cofactor Pool | 0.005 Folate + 0.005 Mn2+ + 0.005 Mg + 0.005 Na+ + 0.005 Ca2+ + 0.005 K+ + 0.005 BIOT + 0.005 PAN + 0.005 Pyridoxol + 0.005 Nicotinamide + 0.005 ABEE + 0.005 Riboflavin + 0.005 Thiamin + 0.005 Co2+ + 0.005 Fe2+ + 0.005 Cl- + 0.005 Acetyl-CoA + 0.0005 CoA + 0.0005 FAD + 0.005 NAD + 0.005 NADH + 0.005 NADP + 0.005 NADPH + 0.005 ATP + 0.005 ADP + 0.5 Phosphate + 0.005 PPi + 0.005 GTP + 0.005 GDP => Cofactor Pool | cytosol | - | - | -
Nadph:Acceptor Oxidoreductase | NADPH + H+ + A <=> NADP + AH2 | cytosol | 1.6.99.1 | abu:Abu_1060 | -
tRNA containing 5-carboxymethylaminomethyl-2-thiouridine:oxygenoxidoreductase | tRNA containing cnm5s2U + H2O + O2 <=> tRNA containing 5-aminomethyl-2-thiouridine + H2O2 + Glyoxalate | cytosol | 1.5.3.- | pmai:CF386_00915 or abu:Abu_1356 | -
S-adenosyl-L-methionine:tRNA 5-methylaminomethyl-2-thiouridinemethyltransferase | tRNA containing 5-aminomethyl-2-thiouridine + S-Adenosyl-L-methionine <=> tRNA containing 5-methylaminomethyl-2-thiouridylate + S-Adenosyl-homocysteine + H+ | cytosol | 2.1.1.61 | pmai:CF386_00915 or abu:Abu_1356 | -
S-adenosyl-L-methionine:rRNA (guanine-N2-)-methyltransferase | S-Adenosyl-L-methionine + rRNA <=> rRNA containing N2-methylguanine + S-Adenosyl-homocysteine | cytosol | 2.1.1.171, 2.1.1.172, 2.1.1.173 | pdl:Pyrde_0993 or abu:Abu_0893 or minf:MESINF_2596 or dsf:UWK_00711 | -
S-adenosyl-L-methionine:rRNA (guanine-N1-)-methyltransferase | S-Adenosyl-L-methionine + rRNA <=> rRNA containing N1-methylguanine + S-Adenosyl-homocysteine | cytosol | 2.1.1.187, 2.1.1.188, 2.1.1.51 | cbe:Cbei_3998 | -
S-Adenosyl-L-methionine:tRNA (guanine-N1-)-methyltransferase | S-Adenosyl-L-methionine + tRNA guanine <=> tRNA containing N1-methylguanine + S-Adenosyl-homocysteine + H+ | cytosol | - | abu:Abu_2026 | -
ATP:adenylylsulfate 3'-phosphotransferase | ATP + Adenylylselenate <=> 3'-Phosphoadenylylselenate + ADP + H+ | cytosol | 2.7.1.25 | taz:TREAZ_1731 or trb:HB776_07385 or fpla:A4U99_03100 or mag:amb2212 or eol:Emtol_2060 or goh:B932_1238 | -
O3-Acetyl-L-serine acetate-lyase (adding hydrogen sulfide) | H2S2O3 + O-Acetyl-L-serine + trdrd <=> Sulfite + Acetate + H+ + L-Cysteine + trdox | cytosol | 2.5.1.47, 2.5.1.49 | abu:Abu_2169 or abu:Abu_2171 | -
Citrate Oxaloacetate-Lyase (Forming Acetate From The Pro-S Carboxymethyl Group Of Citrate) | Citrate <=> Acetate + Oxaloacetate | cytosol | 4.1.3.6 | abu:Abu_1924 or abu:Abu_1927 | -
Hydrogen Sulfide Nadp Oxidoreductase | 3 H2O + NADP + H2S <=> NADPH + 5 H+ + Sulfite | cytosol | - | abu:Abu_0730 or mkc:kam1_1929 or clb:Clo1100_1948 | -
O-Succinylhomoserine (Thiol)-Lyase | L-Cysteine + O-Succinyl-L-homoserine => Cystathionine + Succinate + H+ | cytosol | 2.5.1.48 | abu:Abu_1724 | -
O4 Succinyl L Homoserine Hydrogen Sulfide S 3 Amino 3 Carboxypropyl Transferase; O Succinyl L Homoserine Succinate Lyase Adding Hydrogen Sulfide | Thioether + O-Succinyl-L-homoserine <=> Succinate + Homocysteine | cytosol | - | abu:Abu_1724 | -
protoporphyrinogen oxidase (anaerobic) | 3 Fumarate + ProtoporphyrinogenIX <=> 3 Succinate + Protoporphyrin | cytosol | 1.3.3.4 | - | -
Ferrochelatase, mitochondrial | Protoporphyrin <=> Heme | cytosol | - | - | -
NADPH:CoA-glutathione oxidoreductase | 2 L-Cysteine + NADP <=> L-Cystine + NADPH + H+ | cytosol | 1.8.1.10 | - | -
Acetaldehyde oxime hydro-lyase | Aldoxime <=> R-CN + H2O | cytosol | 4.99.1.5 | noh:G5V57_16060 | -
Malate Oxidase | O2 + L-Malate => H2O2 + Oxaloacetate | cytosol | 1.1.3.3 | abu:Abu_0518 | -
Acylphosphatase | H2O + 1,3-Bisphospho-D-glycerate => 3-Phosphoglycerate + Phosphate + H+ | cytosol | 3.6.1.7 | baci:B1NLA3E_02260 | -
1.3.1.10-RXN | NADP + Acyl-[acyl-carrier protein] <=> trans-2,3-Dehydroacyl-[acyl-carrier protein] + NADPH + H+ | cytosol | 1.3.1.10, 1.3.1.104, 1.3.1.39 | abu:Abu_2135 | -
Starch Synthase | ADPglucose <=> Amylose + ADP | cytosol | 2.4.1.21 | rbh:B4966_13440 or meq:MSWHS_1950 or mhz:Metho_1483 or tex:Teth514_0212 or mpy:Mpsy_0733 | -
Aconitate Hydratase, Glyoxysome | Citrate <=> Isocitrate | cytosol | 4.2.1.3 | hyf:DTO96_101282 or abu:Abu_1439 or beo:BEH_17090 | -
(Deoxyribonucleotide)n:5'-phospho-(deoxyribonucleotide)m ligase (AMP-forming, NMN-forming) | DNA 5'-phosphate + NAD <=> DNA + AMP + Nicotinamide ribonucleotide | cytosol | 6.5.1.2 | eex:EZJ17_02505 or abu:Abu_1067 or abu:Abu_0698 or rum:CK1_05510 or rmc:RMONA_03735 | -
(Deoxyribonucleotide)n:5'-phospho-(deoxyribonucleotide)m ligase (AMP-forming) | DNA 5'-phosphate + ATP <=> PPi + AMP + DNA | cytosol | 6.5.1.1 | abu:Abu_0698 or mgos:DIU38_006105 or phh:AFB00_26510 | -
Atp:L-Selenomethione S-Adenosyltransferase | H2O + ATP + Selenomethionine <=> Se-Adenosylselenomethionine + Phosphate + PPi + H+ | cytosol | 2.5.1.6 | abu:Abu_0445 | -
Udp Glucose Nad 6 Oxidoreductase | H2O + NAD + UDP-glucose => UDPglucuronate + NADH + 4 H+ | cytosol | - | abu:Abu_0659 | -
acyl-ACP:sn-glycerol-3-phosphate 1-O-acyltransferase | Glycerol-3-phosphate + Acyl-[acyl-carrier protein] <=> 1-Acyl-sn-glycerol 3-phosphate + ACP | cytosol | 2.3.1.15 | abu:Abu_2034 or abu:Abu_0294 | -
acyl-ACP:1-acyl-sn-glycerol-3-phosphate 2-O-acyltransferase | Acyl-[acyl-carrier protein] + 1-Acyl-sn-glycerol 3-phosphate <=> ACP + 1,2-diacyl-sn-glycerol 3-phosphate | cytosol | 2.3.1.51 | bcz:BCE33L2024 or abu:Abu_2125 or erz:ER308_14585 | -
glycoprotein-phosphatidylinositol phosphatidohydrolase | H2O <=> 1,2-diacyl-sn-glycerol 3-phosphate | cytosol | 3.1.4.50 | - | -
1-tetradecanoyl-sn-glycerol 3-phosphate O-acyltransferase (n-C14:0) | 1-tetradecanoyl-sn-glycerol 3-phosphate + H+ + Myristoyl-ACP <=> 1,2-ditetradecanoyl-sn-glycerol 3-phosphate + ACP | cytosol | 2.3.1.51 | - | -
Butyryl [Acyl Carrier Protein] Malonyl [Acyl Carrier Protein] C Acyltransferase Decarboxylating | 18 H+ + 15 Butyryl-ACP + 4 Malonyl-acyl-carrierprotein- <=> 4 CO2 + 4 3-Oxohexanoyl-[acp] + 15 ACP | cytosol | - | - | -
glycerol-3-phosphate acyltransferase (C14:0) | Glycerol-3-phosphate + Myristoyl-ACP <=> ACP + 1-tetradecanoyl-sn-glycerol 3-phosphate | cytosol | 2.3.1.15 | - | -
Phospholipase A2 (phosphatidate, n-C14:0) (periplasm) | H2O + 1,2-ditetradecanoyl-sn-glycerol 3-phosphate <=> 2 H+ + Myristic acid + 1-tetradecanoyl-sn-glycerol 3-phosphate | cytosol | 3.1.1.4 | - | -
episterol ester hydrolase, yeast-specific | H2O + 0.01 episterol ester, yeast-specific <=> 0.015 Myristic acid + H+ + 0.02 Palmitate + 0.03 ocdca + 0.01 Episterol + 0.655 hexadecenoate + 0.01 hexacosanoate + 0.27 octadecenoate | cytosol | - | - | -
Phospholipase A2 (phosphatidylglycerol, n-C18:0) (periplasm) | Phosphatidylglycerol dioctadecanoyl + H2O <=> ocdca + 1-Acyl-sn-glycero-3-phosphoglycerol octadecanoyl + H+ | cytosol | 3.1.1.4 | - | -
Lysophospholipase L1 (2-acylglycerophosphoglycerol, n-C18:0) (periplasm) | 1-Acyl-sn-glycero-3-phosphoglycerol octadecanoyl + H2O <=> H+ + ocdca + Glycerophosphoglycerol | cytosol | 3.1.1.5 | - | -
b-ketoacyl synthetase (n-C16:1) | 13 NADPH + Acetyl-CoA + 19 H+ + 7 Malonyl-CoA <=> hexadecenoate + 6 H2O + 13 NADP + 8 CoA + 7 CO2 | cytosol | - | - | -
b-ketoacyl synthetase (n-C18:1) | 15 NADPH + Acetyl-CoA + 22 H+ + 8 Malonyl-CoA <=> octadecenoate + 7 H2O + 15 NADP + 9 CoA + 8 CO2 | cytosol | - | - | -
diacylglycerol kinase (n-C14:0) | 1,2-Diacyl-sn-glycerol ditetradecanoyl + ATP <=> ADP + 1,2-ditetradecanoyl-sn-glycerol 3-phosphate | cytosol | 2.7.1.107 | - | -
CDP-Diacylglycerol pyrophostatase (n-C14:0) | CDP-1,2-ditetradecanoylglycerol + H2O <=> CMP + H+ + 1,2-ditetradecanoyl-sn-glycerol 3-phosphate | cytosol | 3.6.1.26 | - | -
Cellulose Synthase (Udp-Forming) | UDP-glucose <=> UDP + Cellulose | cytosol | 2.4.1.12 | vap:Vapar_4267 or vam:C4F17_04940 | -
R06200 | 2 Cellulose + H2O <=> CELB | cytosol | 3.2.1.4, 3.2.1.91 | cfus:CYFUS_007541 | -
Dolichyl-Diphosphooligosaccharide:Protein-L-Asparagine Oligopolysaccharidotransferase | Protein asparagine + Oligosaccharide-PP-Dol <=> Glycoprotein with the oligosaccharide chain attached by N-glycosyl linkage to protein L-asparagine + Dolichyl diphosphate | cytosol | 2.4.1.119, 2.4.99.18 | nga:Ngar_c06000 or nfn:NFRAN_1376 | -
ATP:N-acetyl-D-glucosamine 1-phosphotransferase | ATP + N-Acetyl-beta-D-glucosamine <=> 2-acetamido-2-deoxy-1-O-phosphonato-alpha-D-glucopyranose + ADP + H+ | cytosol | 2.7.1.162 | rpod:E0E05_01465 | -
Urea Amidohydrolase | 2 H2O + 2 Urea => 2 CO2 + 3 NH3 | cytosol | - | abu:Abu_0806 or abu:Abu_0807 | -
L-lysine:[tRNA(Ile2)]-cytidine34 ligase (AMP-forming) | [tRNA(Ile2)]-cytidine34 + ATP + L-Lysine <=> [tRNA(Ile2)]-lysidine34 + H2O + PPi + AMP | cytosol | 6.3.4.19 | abu:Abu_0213 or ccz:CCALI_01040 | -
Dihydrolipoamide Dehydrogenase | NAD + Dihydrolipoamide <=> NADH + H+ + Lipoamide | cytosol | 1.8.1.4 | abu:Abu_1474 | -
PYRUVATEDECARB-RXN | Lipoamide + Pyruvate + H+ => S-Acetyldihydrolipoamide + CO2 | cytosol | 1.2.4.1 | abu:Abu_1472 | -
3-Methyl-2-Oxobutanoate:Lipoamide Oxidoreductase(Decarboxylating And Acceptor-2-Methylpropanoylating) | H+ + 3-Methyl-2-oxobutanoate + Lipoamide => S-(2-Methylpropionyl)-dihydrolipoamide + CO2 | cytosol | 1.2.4.4 | nba:CUN60_05185 | -
2-oxoisovalerate dehydrogenase, putative / 3-methyl-2-oxobutanoate dehydrogenase, putative / branched-chain alpha-keto acid dehydrogenase E1 alpha subunit, putative | 2-Oxo-3-methylvalerate + H+ + Lipoamide <=> S-(2-Methylbutanoyl)-dihydrolipoamide + CO2 | cytosol | 1.2.4.4 | nba:CUN60_05185 | -
4-Methyl-2-Oxopentanoate:[Dihydrolipoyllysine-Residue (2-Methylpropanoyl)Transferase] Lipoyllysine 2-Oxidoreductase (Decarboxylating, Acceptor-2-Methylpropanoylating) | 4MOP + Lipoamide <=> S-(3-Methylbutanoyl)-dihydrolipoamide-E + CO2 | cytosol | 1.2.4.4 | nba:CUN60_05185 | -
Monocarboxylic acid amide amidohydrolase | Monocarboxylic acid amide + H2O <=> NH3 + Carboxylic acid | cytosol | 3.5.1.4 | lagg:B0E33_10030 | -
tRNA-guanine:queuine tRNA-ribosyltransferase | tRNA guanine + Base Q <=> tRNA queuine + Guanine | cytosol | 2.4.2.29 | psf:PSE_3210 or abu:Abu_0230 | -
R08589_c | 14 1,4-Dihydroxy-6-naphthoate + 25 H+ => 12 Cyclic de-hypoxanthine futalosine | cytosol | - | abu:Abu_2233 | -
Purine-Nucleoside:Phosphate Ribosyltransferase | Purine + Ribose 1-phosphate => Nebularine + Phosphate | cytosol | 2.4.2.1 | apv:Apar_0977 | -
glutathione-disulfide reductase | NADH + H+ + Oxidized glutathione <=> NAD + 2 GSH | cytosol | 1.8.1.7 | mzh:Mzhil_1631 | -
dTDPglucose 4-epimerase | dTDPglucose <=> dTDP-galactose | cytosol | 5.1.3.2 | dov:DSCO28_03220 or abu:Abu_0666 | -
CTP: 2-C-Methyl-D-erythritol 4-phosphate cytidylyltransferase | PPi + 4--cytidine5-diphospho-2-C-methyl-D-erythritol => 2-C-methyl-D-erythritol4-phosphate + ADP + CTP | cytosol | 2.7.7.60 | abu:Abu_0126 | -
CTP,CTP,ATP:tRNA cytidylyl,cytidylyl,adenylyltransferase | tRNA precursor + ATP + 2 CTP <=> tRNA with a 3' CCA end + 3 PPi | cytosol | 2.7.7.72 | arf:AR1Y2_0469 or abu:Abu_0390 or fia:NA23_07205 | -
ATP:tRNA adenylyltransferase | tRNA with a 3' CC + ATP <=> PPi + H+ + tRNA with a 3' CCA end | cytosol | 2.7.7.72 | arf:AR1Y2_0469 or abu:Abu_0390 or fia:NA23_07205 | -
CTP:tRNA cytidylyltransferase | CTP + tRNA precursor <=> tRNA with a 3' cytidine + PPi | cytosol | 2.7.7.72 | arf:AR1Y2_0469 or abu:Abu_0390 or fia:NA23_07205 | -
CTP:tRNA cytidylyltransferase | CTP + tRNA with a 3' cytidine <=> tRNA with a 3' CC + PPi + H+ | cytosol | 2.7.7.72 | arf:AR1Y2_0469 or abu:Abu_0390 or fia:NA23_07205 | -
RNA transcription | 0.5 CTP + 0.5 UTP + 2 ATP + 0.5 GTP + H2O => RNA transcription + 2 ADP + 2 Phosphate + PPi | cytosol | - | - | -
(5-L-Glutamyl)-Peptide:Se-Methylselenocysteine 5-Glutamyltransferase | Se-Methylselenocysteine + (5-L-Glutamyl)-peptide <=> 5-L-Glutamyl-Se-methylselenocysteine + Peptide | cytosol | 2.3.2.2 | aci:ACIAD0485 | -
gamma-glutamyltranspeptidase family protein | Leukotriene C4 + H2O <=> LTD4 + 2-Aminoglutaric acid | cytosol | 2.3.2.2 | aci:ACIAD0485 | -
Gamma Glutamyl Beta Aminopropiononitrile Amidohydrolase | 2-Aminoglutaric acid + H+ + L-3-Cyanoalanine => gamma-Glutamyl-3-aminopropiononitrile + H2O + CO2 | cytosol | - | aci:ACIAD0485 | -
TECA4S | H2O + 30 UDP-glucose + 30 UDP-N-acetyl-D-galactosamine <=> tcam + 30 UDP + 30 H+ + 30 UMP | cytosol | - | - | -
Minor Teichoic Acid Synthesis (N=30) | 30 H2O + 30 UDP-glucose + 30 UDP-N-acetyl-D-galactosamine <=> tcam + 30 UDP + 60 H+ + 30 UMP | cytosol | - | - | -
acyl-CoA:malonyl-CoA C-acyltransferase (decarboxylating, oxoacyl- | Dihydromonacolin L => 11 NADPH + S-Adenosyl-L-methionine + Acetyl-CoA + 10 H+ + 8 Malonyl-CoA | cytosol | 2.3.1.161 | - | -
Octanoyl [Acp] Sulfur Sulfurtransferase | S-Adenosyl-L-methionine + 2 S + Octanoyl-ACP <=> Lipoyl-ACP + L-Methionine + H+ + 5'-Deoxyadenosine | cytosol | - | abu:Abu_1470 | -
Protein N6 Octanoyl Lysine Sulfur Sulfurtransferase | Protein N6-(octanoyl)lysine + S-Adenosyl-L-methionine + 2 S <=> L-Methionine + H+ + 5'-Deoxyadenosine + Protein N6-(lipoyl)lysine | cytosol | - | abu:Abu_1470 | -
Dethiobiotin:sulfur sulfurtransferase | 2 S-Adenosyl-L-methionine + S + Dethiobiotin <=> 2 L-Methionine + BIOT + 2 5'-Deoxyadenosine | cytosol | 2.8.1.6, 2.8.1.6- | - | -
lipoate synthase | 2 S-Adenosyl-L-methionine + Octanoyl-ACP <=> 2 L-Methionine + 2 5'-Deoxyadenosine + Lipoyl-ACP | cytosol | - | - | -
Acetyl-Coa Carboxylase (Biotin-Dependent) | Carboxybiotin-carboxyl-carrier protein + Acetyl-CoA <=> Holo-[carboxylase] + Malonyl-CoA | cytosol | 6.4.1.2 | abu:Abu_0446 or abu:Abu_2055 | -
biotin carboxylase | ATP + H2CO3 + Holo-[carboxylase] <=> ADP + Phosphate + H+ + Carboxybiotin-carboxyl-carrier protein | cytosol | 6.3.4.14 | abu:Abu_0041 | -
Phosphatidylglycerol synthase (n-C14:0) | CDP-1,2-ditetradecanoylglycerol + Glycerol-3-phosphate <=> CMP + Phosphatidylglycerophosphate ditetradecanoyl | cytosol | 2.7.8.5 | - | -
Lipid composition | 0.005 Phosphatidylglycerophosphate ditetradecanoyl + 0.005 Phosphatidylglycerophosphate dihexadecanoyl + 0.005 Diglucosyl-1,2 dimyristoylglycerol + 0.005 Monoglucosyl-1,2 dimyristoylglycerol + 0.005 Phosphatidylglycerol dioctadecanoyl + 0.005 Diglucosyl-1,2 dipalmitoylglycerol + 0.005 Monoglucosyl-1,2 dipalmitoylglycerol => Lipid | cytosol | - | - | -
Pyridoxal 5'-Phosphate Synthase (Glutamine Hydrolyzing) | NH3 + ribose-5-phosphate + Glyceraldehyde3-phosphate => 4 H2O + Phosphate + Pyridoxal phosphate + H+ | cytosol | 4.3.3.6 | - | -
myristoyl-UDP-glucosyltransferase (monoglucosyl) | UDP-glucose + 1,2-Diacyl-sn-glycerol ditetradecanoyl <=> UDP + Monoglucosyl-1,2 dimyristoylglycerol | cytosol | - | - | -
myristoyl-UDP-glucosyltransferase (diglucosyl) | UDP-glucose + Monoglucosyl-1,2 dimyristoylglycerol <=> UDP + Diglucosyl-1,2 dimyristoylglycerol | cytosol | - | - | -
CDP diacylglycerol inositon 3-phosphatidyltransferase | CDP-1,2-dihexadecanoylglycerol + L-Inositol <=> CMP + H+ + 1-Phosphatidyl-myo-inositol | cytosol | - | - | -
phospholipase C | H2O + 1-Phosphatidyl-myo-inositol <=> 1,2-Diacyl-sn-glycerol dihexadecanoyl + H+ + Inositol 1-phosphate | cytosol | - | - | -
palmitoyl-UDP-glucosyltransferase (monoglucosyl) | UDP-glucose + 1,2-Diacyl-sn-glycerol dihexadecanoyl <=> UDP + Monoglucosyl-1,2 dipalmitoylglycerol | cytosol | - | - | -
palmitoyl-UDP-glucosyltransferase (diglucosyl) | Monoglucosyl-1,2 dipalmitoylglycerol + UDP-glucose <=> Diglucosyl-1,2 dipalmitoylglycerol + UDP | cytosol | - | - | -
Imidazoleglycerol-phosphate dehydratase | episterol ester, yeast-specific <=> H2O + imidazole acetol-phosphate | cytosol | - | - | -
Phosphatidylglycerol synthase (n-C16:0) | Glycerol-3-phosphate + CDP-1,2-dihexadecanoylglycerol <=> CMP + Phosphatidylglycerophosphate dihexadecanoyl | cytosol | 2.7.8.5 | - | -
Sodium Pump | H2O [extracellular] + ATP [cytosol] + 2 K+ [extracellular] + 3 Na+ [extracellular] <=> ADP [cytosol] + Phosphate [cytosol] + H+ [cytosol] + 2 K+ [cytosol] + 3 Na+ [cytosol] | several | 3.6.3.9, 7.2.2.l | - | -
DNA replication | dATP + 0.5 dCTP + TTP + 0.5 dGTP + 4 ATP + H2O => DNA replication + 4 ADP + 4 Phosphate + PPi | cytosol | - | - | -
rxn04583 | 3-Amino-4,7-dihydroxycoumarin + Cl- <=> 3-Amino-4,7-dihydroxy-8-chlorocoumarin + 2 H+ | cytosol | - | - | -
rxn40941_c | ATP + L-Glutamate + Histamine => ADP + Phosphate + H+ | cytosol | 6.3.2.18 | - | -
Cytochrome C Oxidase | O2 + 4 H+ + 4 Cytochrome c2+ <=> 2 H2O + 4 Cytochrome c3+ | cytosol | 1.7.2.1, 1.9.3.1 | hti:HTIA_0001 or anx:ACH33_02780 or hhy:Halhy_4875 | -
Nitrite:(acceptor) oxidoreductase | H2O + Nitrite + 2 Cytochrome c3+ <=> 3 H+ + 2 Cytochrome c2+ + Nitrate | cytosol | 1.7.99.4 | abu:Abu_0358 | -